One subsystem of Burkholderia_SEED_model (YongNie-PKU/GSMM-models), a genome-scale metabolic model of an organism or community that the file does not name: 20 reactions and 2 genes.
The model file names no subsystems; reactions are grouped by the subsystem or pathway that their identifiers have in BiGG, VMH, KEGG or MetaCyc, so a group may be only a fragment of its pathway.

- H2O + (7Z,10Z,13Z,16Z)-Docosatetraenoyl-CoA <-> CoA + 2 H+ + Adrenic acid in the cytosol_0. rxn11726 (EC 3.1.2.-), encoded by ABE32220.1.
- H2O + Nervonoyl-CoA <-> CoA + 2 H+ + Nervonic acid in the cytosol_0. rxn11723 (EC 3.1.2.-), encoded by ABE32220.1.
- H2O + alpha-Linolenoyl-CoA <-> CoA + 2 H+ + Linolenate in the cytosol_0. rxn11713 (EC 3.1.2.2), encoded by ABE31589.1.
- H2O + (5Z,8Z,11Z,14Z,17Z)-Icosapentaenoyl-CoA <-> CoA + 2 H+ + Eicosapentaenoic acid in the cytosol_0. rxn11714 (EC 3.1.2.2), encoded by ABE31589.1.
- H2O + (7Z,10Z,13Z,16Z,19Z)-Docosapentaenoyl-CoA <-> CoA + 2 H+ + Docosapentaenoic acid in the cytosol_0. rxn11724 (EC 3.1.2.-), encoded by ABE32220.1.
- H2O + Linoleoyl-CoA <-> CoA + 2 H+ + Linoleate in the cytosol_0. Linoleoyl-CoA hydrolase (EC 3.1.2.-, 3.1.2.2), encoded by ABE31589.1.
- H2O + Icosenoyl-CoA <-> CoA + 2 H+ + Icosenoic acid in the cytosol_0. rxn11721 (EC 3.1.2.-), encoded by ABE32220.1.
- H2O + Behenoyl-CoA <-> CoA + H+ + Docosanoate in the cytosol_0. rxn11719 (EC 3.1.2.-), encoded by ABE32220.1.
- H2O + Docosenoyl-CoA <-> CoA + 2 H+ + Erucic acid in the cytosol_0. rxn11722 (EC 3.1.2.-), encoded by ABE32220.1.
- H2O + (13Z,16Z)-Docosadi-13,16-enoyl-CoA <-> CoA + 2 H+ + 13,16-Docosadienoic acid in the cytosol_0. rxn11801 (EC 3.1.2.-), encoded by ABE32220.1.
- H2O + Oleoyl-CoA <-> CoA + 2 H+ + Oleate in the cytosol_0. Oleoyl-CoA hydrolase (EC 3.1.2.-, 3.1.2.2), encoded by ABE31589.1.
- H2O + Arachidonyl-CoA <-> CoA + 2 H+ + Arachidonate in the cytosol_0. rxn11718 (EC 3.1.2.2), encoded by ABE31589.1.
- H2O + Icosanoyl-CoA <-> CoA + 2 H+ + Arachidic acid in the cytosol_0. Icosanoyl-CoA hydrolase (EC 3.1.2.2), encoded by ABE31589.1.
- H2O + (4Z,7Z,10Z,13Z,16Z,19Z)-Docosahexaenoyl-CoA <-> CoA + 2 H+ + Docosahexaenoic acid in the cytosol_0. rxn11715 (EC 3.1.2.2), encoded by ABE31589.1.
- H2O + strcoa <-> CoA + H+ + ocdca in the cytosol_0. Stearoyl CoA hydrolase (EC 3.1.2.2), encoded by ABE31589.1.
- H2O + (11Z,14Z,17Z)-Icosatrienoyl-CoA <-> CoA + 2 H+ + ETA in the cytosol_0. rxn11727 (EC 3.1.2.-), encoded by ABE32220.1.
- H2O + Lignoceroyl-CoA <-> CoA + 2 H+ + tetracosanoate in the cytosol_0. rxn11720 (EC 3.1.2.-), encoded by ABE32220.1.
- H2O + 8,11,14-Icosatrienoyl-CoA <-> CoA + 2 H+ + 8,11,14-Icosatrienoate in the cytosol_0. rxn11717 (EC 3.1.2.2), encoded by ABE31589.1.
- H2O + (11Z,14Z)-Icosadienoyl-CoA <-> CoA + 2 H+ + Icosadienoic acid in the cytosol_0. rxn11725 (EC 3.1.2.-), encoded by ABE32220.1.
- H2O + gamma-Linolenoyl-CoA <-> CoA + 2 H+ + Gamolenic acid in the cytosol_0. rxn11716 (EC 3.1.2.2), encoded by ABE31589.1.

Subsystem: Biosynthesis of unsaturated fatty acids